SRR9206111.asm1 (Gibbons-Lab/2021_microbiome_course_data): Stickland Reaction
Organism: an organism or community that the file does not name
3 reactions and 2 genes.
The model file names no subsystems; reactions are grouped by the subsystem or pathway that their identifiers have in BiGG, VMH, KEGG or MetaCyc, so a group may be only a fragment of its pathway.

reaction | equation | compartment | EC | gene rule | PMID
ILETA2: Branched-chain-amino-acid transaminase | (S)-3-Methyl-2-oxopentanoate + L-Glutamate <-> 2-Oxoglutarate + L-Isoleucine | cytosol | - | k141_317_5 | -
OIVD2E | (S)-3-Methyl-2-oxopentanoate + CoA + 4 H+ + NAD+ -> CO2 + 2-methylbutanoyl-CoA + NADH | cytosol | - | - | -
VOR2bE | 3-Methyl-2-oxobutanoate + CoA + Oxidized ferredoxin -> CO2 + Reduced ferredoxin + H+ + Isobutyryl-CoA | cytosol | - | k141_1172_347 | -

Genes: k141_317_5, k141_1172_347